PlantCoreMetabolism v1.3.0 (cropsinsilico/tissue-specific-FBA-models), a genome-scale metabolic model of an organism or community that the file does not name: subsystems with one or two reactions (part 1 of 2)

1. RXN-5642:NIL, EC 2.1.1.103
   0.12 CPD-406 + 0.88 CPD-406 + S-ADENOSYLMETHIONINE → 0.88 CPD-5441 + 0.12 CPD-5441 + ADENOSYL-HOMO-CYS  (cytoplasm)
   Genes: Glyma.18G299900 or Glyma.07G102700 or Glyma.05G246500
Subsystem: phosphatidylcholinebiosynthesisIV

1. NADH-DEHYDROG-A-RXN:NADH dehydrogenase (ubiquinone), EC 1.6.5.3
   5 H+ [mitochondrion] + NADH [mitochondrion] + UBIQUINONE [mitochondrion innermembrane interacting with cristal space] → 4 H+ [mitochondrial intermembrane space] + NAD [mitochondrion] + UBIQUINOL [mitochondrion innermembrane interacting with cristal space]
   Genes: Glyma.18G217700 or Glyma.03G214500 or Glyma.05G134900 or Glyma.18G100900 or Glyma.08G011600 or Glyma.02G003300 or Glyma.19G081000 or Glyma.11G214800 or Glyma.15G006400 or Glyma.U040900 or Glyma.20G110900 or Glyma.02G166300 or Glyma.10G098500 or Glyma.10G128100 or Glyma.17G186100 or Glyma.18G146300 or Glyma.18G155600 or Glyma.10G068800 or Glyma.13G196500 or Glyma.06G030700 or Glyma.13G367000 or Glyma.13G241500 or Glyma.11G146100 or Glyma.11G235100 or Glyma.01G136800 or Glyma.01G228400 or Glyma.15G187800 or Glyma.08G090100 or Glyma.15G231900 or Glyma.13G068600 or Glyma.U041500 or Glyma.15G188000 or Glyma.14G093400 or Glyma.17G160400 or Glyma.04G030700 or Glyma.09G091000 or Glyma.07G130200 or Glyma.13G196600 or Glyma.09G271600 or Glyma.08G301000 or Glyma.05G139800 or Glyma.09G011900 or Glyma.13G127400 or Glyma.19G083500 or Glyma.18G262700 or Glyma.10G104100 or Glyma.04G050600 or Glyma.06G051400 or Glyma.12G090500 or Glyma.04G140400 or Glyma.01G172300 or Glyma.11G070900 or Glyma.10G093900 or Glyma.15G071900 or Glyma.10G005500 or Glyma.11G152400 or Glyma.13G193600 or Glyma.02G174400 or Glyma.U008600 or Glyma.20G108500 or Glyma.05G106100 or Glyma.08G104300 or Glyma.17G185800 or Glyma.09G129000 or Glyma.U041400 or Glyma.05G236100 or Glyma.05G094500 or Glyma.01G101600 or Glyma.14G103300 or Glyma.05G204300 or Glyma.05G147300 or Glyma.15G116500 or Glyma.01G136900 or Glyma.14G132200 or Glyma.11G011200 or Glyma.20G079400 or Glyma.18G155500 or Glyma.18G041700 or Glyma.11G182300 or Glyma.19G211200 or Glyma.15G187600 or Glyma.04G030800 or Glyma.10G277900 or Glyma.14G093300
2. NADH-DEHYDROG-A-RXN:NADH dehydrogenase (ubiquinone), EC 1.6.5.3
   5 H+ [mitochondrion] + NADH [mitochondrion] + UBIQUINONE [mitochondrion innermembrane interacting with inter membrane space] → UBIQUINOL [mitochondrion innermembrane interacting with inter membrane space] + NAD [mitochondrion] + 4 H+ [cytoplasm]
   Genes: Glyma.18G217700 or Glyma.03G214500 or Glyma.05G134900 or Glyma.18G100900 or Glyma.08G011600 or Glyma.02G003300 or Glyma.19G081000 or Glyma.11G214800 or Glyma.15G006400 or Glyma.U040900 or Glyma.20G110900 or Glyma.02G166300 or Glyma.10G098500 or Glyma.10G128100 or Glyma.17G186100 or Glyma.18G146300 or Glyma.18G155600 or Glyma.10G068800 or Glyma.13G196500 or Glyma.06G030700 or Glyma.13G367000 or Glyma.13G241500 or Glyma.11G146100 or Glyma.11G235100 or Glyma.01G136800 or Glyma.01G228400 or Glyma.15G187800 or Glyma.08G090100 or Glyma.15G231900 or Glyma.13G068600 or Glyma.U041500 or Glyma.15G188000 or Glyma.14G093400 or Glyma.17G160400 or Glyma.04G030700 or Glyma.09G091000 or Glyma.07G130200 or Glyma.13G196600 or Glyma.09G271600 or Glyma.08G301000 or Glyma.05G139800 or Glyma.09G011900 or Glyma.13G127400 or Glyma.19G083500 or Glyma.18G262700 or Glyma.10G104100 or Glyma.04G050600 or Glyma.06G051400 or Glyma.12G090500 or Glyma.04G140400 or Glyma.01G172300 or Glyma.11G070900 or Glyma.10G093900 or Glyma.15G071900 or Glyma.10G005500 or Glyma.11G152400 or Glyma.13G193600 or Glyma.02G174400 or Glyma.U008600 or Glyma.20G108500 or Glyma.05G106100 or Glyma.08G104300 or Glyma.17G185800 or Glyma.09G129000 or Glyma.U041400 or Glyma.05G236100 or Glyma.05G094500 or Glyma.01G101600 or Glyma.14G103300 or Glyma.05G204300 or Glyma.05G147300 or Glyma.15G116500 or Glyma.01G136900 or Glyma.14G132200 or Glyma.11G011200 or Glyma.20G079400 or Glyma.18G155500 or Glyma.18G041700 or Glyma.11G182300 or Glyma.19G211200 or Glyma.15G187600 or Glyma.04G030800 or Glyma.10G277900 or Glyma.14G093300
Subsystem: NADHtocytochromeless thanigreater thanbdless than/igreater thanoxidaseelectrontransfer

1. NADH-DEHYDROG-A-RXN:NADH dehydrogenase (ubiquinone), EC 1.6.5.3
   5 H+ [mitochondrion] + NADH [mitochondrion] + UBIQUINONE [mitochondrion innermembrane interacting with cristal space] → 4 H+ [mitochondrial intermembrane space] + NAD [mitochondrion] + UBIQUINOL [mitochondrion innermembrane interacting with cristal space]
   Genes: Glyma.18G217700 or Glyma.03G214500 or Glyma.05G134900 or Glyma.18G100900 or Glyma.08G011600 or Glyma.02G003300 or Glyma.19G081000 or Glyma.11G214800 or Glyma.15G006400 or Glyma.U040900 or Glyma.20G110900 or Glyma.02G166300 or Glyma.10G098500 or Glyma.10G128100 or Glyma.17G186100 or Glyma.18G146300 or Glyma.18G155600 or Glyma.10G068800 or Glyma.13G196500 or Glyma.06G030700 or Glyma.13G367000 or Glyma.13G241500 or Glyma.11G146100 or Glyma.11G235100 or Glyma.01G136800 or Glyma.01G228400 or Glyma.15G187800 or Glyma.08G090100 or Glyma.15G231900 or Glyma.13G068600 or Glyma.U041500 or Glyma.15G188000 or Glyma.14G093400 or Glyma.17G160400 or Glyma.04G030700 or Glyma.09G091000 or Glyma.07G130200 or Glyma.13G196600 or Glyma.09G271600 or Glyma.08G301000 or Glyma.05G139800 or Glyma.09G011900 or Glyma.13G127400 or Glyma.19G083500 or Glyma.18G262700 or Glyma.10G104100 or Glyma.04G050600 or Glyma.06G051400 or Glyma.12G090500 or Glyma.04G140400 or Glyma.01G172300 or Glyma.11G070900 or Glyma.10G093900 or Glyma.15G071900 or Glyma.10G005500 or Glyma.11G152400 or Glyma.13G193600 or Glyma.02G174400 or Glyma.U008600 or Glyma.20G108500 or Glyma.05G106100 or Glyma.08G104300 or Glyma.17G185800 or Glyma.09G129000 or Glyma.U041400 or Glyma.05G236100 or Glyma.05G094500 or Glyma.01G101600 or Glyma.14G103300 or Glyma.05G204300 or Glyma.05G147300 or Glyma.15G116500 or Glyma.01G136900 or Glyma.14G132200 or Glyma.11G011200 or Glyma.20G079400 or Glyma.18G155500 or Glyma.18G041700 or Glyma.11G182300 or Glyma.19G211200 or Glyma.15G187600 or Glyma.04G030800 or Glyma.10G277900 or Glyma.14G093300
2. NADH-DEHYDROG-A-RXN:NADH dehydrogenase (ubiquinone), EC 1.6.5.3
   5 H+ [mitochondrion] + NADH [mitochondrion] + UBIQUINONE [mitochondrion innermembrane interacting with inter membrane space] → UBIQUINOL [mitochondrion innermembrane interacting with inter membrane space] + NAD [mitochondrion] + 4 H+ [cytoplasm]
   Genes: Glyma.18G217700 or Glyma.03G214500 or Glyma.05G134900 or Glyma.18G100900 or Glyma.08G011600 or Glyma.02G003300 or Glyma.19G081000 or Glyma.11G214800 or Glyma.15G006400 or Glyma.U040900 or Glyma.20G110900 or Glyma.02G166300 or Glyma.10G098500 or Glyma.10G128100 or Glyma.17G186100 or Glyma.18G146300 or Glyma.18G155600 or Glyma.10G068800 or Glyma.13G196500 or Glyma.06G030700 or Glyma.13G367000 or Glyma.13G241500 or Glyma.11G146100 or Glyma.11G235100 or Glyma.01G136800 or Glyma.01G228400 or Glyma.15G187800 or Glyma.08G090100 or Glyma.15G231900 or Glyma.13G068600 or Glyma.U041500 or Glyma.15G188000 or Glyma.14G093400 or Glyma.17G160400 or Glyma.04G030700 or Glyma.09G091000 or Glyma.07G130200 or Glyma.13G196600 or Glyma.09G271600 or Glyma.08G301000 or Glyma.05G139800 or Glyma.09G011900 or Glyma.13G127400 or Glyma.19G083500 or Glyma.18G262700 or Glyma.10G104100 or Glyma.04G050600 or Glyma.06G051400 or Glyma.12G090500 or Glyma.04G140400 or Glyma.01G172300 or Glyma.11G070900 or Glyma.10G093900 or Glyma.15G071900 or Glyma.10G005500 or Glyma.11G152400 or Glyma.13G193600 or Glyma.02G174400 or Glyma.U008600 or Glyma.20G108500 or Glyma.05G106100 or Glyma.08G104300 or Glyma.17G185800 or Glyma.09G129000 or Glyma.U041400 or Glyma.05G236100 or Glyma.05G094500 or Glyma.01G101600 or Glyma.14G103300 or Glyma.05G204300 or Glyma.05G147300 or Glyma.15G116500 or Glyma.01G136900 or Glyma.14G132200 or Glyma.11G011200 or Glyma.20G079400 or Glyma.18G155500 or Glyma.18G041700 or Glyma.11G182300 or Glyma.19G211200 or Glyma.15G187600 or Glyma.04G030800 or Glyma.10G277900 or Glyma.14G093300
Subsystem: NADHtocytochromeless thanigreater thanboless than/igreater thanoxidaseelectrontransfer

1. ACETYL-COA-ACETYLTRANSFER-RXN:Acetyl-CoA C-acetyltransferase, EC 2.3.1.9
   CO-A + ACETOACETYL-COA → 2 ACETYL-COA  (peroxisome)
   Genes: Glyma.02G308500 or Glyma.07G268500 or Glyma.14G004600 or Glyma.17G005300
Subsystem: mevalonatepathway

1. ACETYL-COA-ACETYLTRANSFER-RXN:Acetyl-CoA C-acetyltransferase, EC 2.3.1.9
   CO-A + ACETOACETYL-COA → 2 ACETYL-COA  (peroxisome)
   Genes: Glyma.02G308500 or Glyma.07G268500 or Glyma.14G004600 or Glyma.17G005300
Subsystem: polyhydroxybutyratebiosynthesis

1. ALANINE--GLYOXYLATE-AMINOTRANSFERASE-RXN:Alanine--glyoxylate aminotransferase, EC 2.6.1.44
   Glyoxalate + L-ALPHA-ALANINE → Pyruvate + Glycine  (peroxisome)
   Genes: Glyma.18G116900 or Glyma.01G129400 or Glyma.02G038100 or Glyma.11G235900 or Glyma.05G182600 or Glyma.11G236200 or Glyma.18G210500 or Glyma.03G040600 or Glyma.08G302600 or Glyma.09G278300 or Glyma.08G140200 or Glyma.10G122900 or Glyma.18G021000 or Glyma.01G026700
Subsystem: glycinebiosynthesisIII

1. RXN0-884:NIL, EC 1.17.1.2
   0.21 HYDROXY-METHYL-BUTENYL-DIP + 2 Reduced_ferredoxins + 2 H+ + 0.79 HYDROXY-METHYL-BUTENYL-DIP → 0.21 CPD-4211 + H2O + 2 Oxidized_ferredoxins + 0.79 CPD-4211  (plastid)
   Genes: Glyma.12G046000 or Glyma.11G120900
2. ISPH2-RXN:NIL, EC 1.17.1.2
   2 Reduced_ferredoxins + 0.21 HYDROXY-METHYL-BUTENYL-DIP + 0.79 HYDROXY-METHYL-BUTENYL-DIP + 2 H+ → 0.21 DELTA3-ISOPENTENYL-PP + H2O + 2 Oxidized_ferredoxins + 0.79 DELTA3-ISOPENTENYL-PP  (plastid)
   Genes: Glyma.12G046000 or Glyma.11G120900
Subsystem: methylerythritolphosphatepathway

1. GLUC1PADENYLTRANS-RXN:Glucose-1-phosphate adenylyltransferase, EC 2.7.7.27
   GLC-1-P + 0.45 H+ + 0.1 aATP + 0.9 ATP → ADP-D-GLUCOSE + 0.45 bPPI + 0.55 PPi  (plastid)
   Genes: Glyma.04G011900 or Glyma.17G015600 or Glyma.04G030300 or Glyma.02G304500 or Glyma.12G042400 or Glyma.11G116600 or Glyma.19G223100 or Glyma.14G009300 or Glyma.17G252500 or Glyma.14G072500 or Glyma.07G258500 or Glyma.06G030400 or Glyma.03G226100 or Glyma.01G079600 or Glyma.06G011700
2. GLYCOGENSYN-RXN:Starch (bacterial glycogen) synthase, EC 2.4.1.21
   ADP-D-GLUCOSE → 0.2 aADP + 0.8 H+ + STARCH + 0.8 ADP  (plastid)
   Genes: Glyma.14G120500 or Glyma.01G019100 or Glyma.08G082600 or Glyma.13G204700 or Glyma.04G235200 or Glyma.07G260500 or Glyma.13G062700 or Glyma.10G127300 or Glyma.19G022900 or Glyma.05G127800 or Glyma.06G129400 or Glyma.15G108000 or Glyma.14G143800 or Glyma.18G260100 or Glyma.09G203700
Subsystem: glycogenbiosynthesisI(fromADP-D-Glucose)

1. RXN-1841:NIL, EC 3.2.1.80
   H2O + FRUCTAN → FRU  (vacuole)
   Genes: Glyma.14G096600 or Glyma.17G227800 or Glyma.16G175800 or Glyma.17G227900 or Glyma.14G096200
Subsystem: fructandegradation

1. MALSYN-RXN:NIL, EC 2.3.3.9
   Glyoxalate + H2O + ACETYL-COA → CO-A + H+ + L-Malate  (peroxisome)
   Genes: Glyma.17G128000 or Glyma.17G128100 or Glyma.05G045900
Subsystem: glycolateandglyoxylatedegradationII

1. MYO-INOSITOL-1-PHOSPHATE-SYNTHASE-RXN:myo-inositol-1-phosphate synthase, EC 5.5.1.4
   GLC-6-P → 1-L-MYO-INOSITOL-1-P  (cytoplasm)
   Genes: Glyma.05G180600 or Glyma.11G238800 or Glyma.18G018600 or Glyma.08G138200
2. MYO-INOSITOL-1OR-4-MONOPHOSPHATASE-RXN:Myo-inositol-1(or 4)-monophosphatase, EC 3.1.3.25
   1-L-MYO-INOSITOL-1-P + 0.3 H+ + H2O → MYO-INOSITOL + 0.7 Pi + 0.3 aPi  (cytoplasm)
   Genes: Glyma.07G266200 or Glyma.06G009800 or Glyma.09G011100 or Glyma.06G218300 or Glyma.04G009800 or Glyma.15G115500
Subsystem: less thanigreater thanmyoless than/igreater than-inositolbiosynthesis

1. UREASE-RXN:Urease, EC 3.5.1.5
   Urea + H2O + 2 H+ → 2 NH3 + CARBON-DIOXIDE  (cytoplasm)
   Genes: Glyma.11G248700 or Glyma.05G146000 or Glyma.08G103000
Subsystem: ureadegradationII

1. GLURS-RXN:Glutamate--tRNA ligase, EC 6.1.1.17
   GLT_tRNAs + L-Glutamate + 0.35 aATP + 0.65 ATP + H+ → 0.65 PPi + Charged GLT tRNAs + AMP + 0.35 aPPI  (cytoplasm)
Subsystem: tetrapyrrolebiosynthesisI

1. GABATRANSAM-RXN:4-aminobutyrate aminotransferase, EC 2.6.1.19
   4-AMINO-BUTYRATE + 2-KETOGLUTARATE → L-Glutamate + SUCC-S-ALD  (mitochondrion)
   Genes: Glyma.12G022300 or Glyma.11G096200 or Glyma.03G057900
2. SUCCINATE-SEMIALDEHYDE-DEHYDROGENASE-RXN:Succinate-semialdehyde dehydrogenase, EC 1.2.1.24
   NAD + SUCC-S-ALD + H2O → 2 H+ + Succinate + NADH  (mitochondrion)
   Genes: Glyma.07G059800 or Glyma.16G028700 or Glyma.14G019500 or Glyma.08G163700 or Glyma.03G052700 or Glyma.15G263500
Subsystem: 4-aminobutyratedegradationI

1. 1-ACYLGLYCEROL-3-P-ACYLTRANSFER-RXN:1-acylglycerol-3-phosphate O-acyltransferase, EC 2.3.1.51
   ACYL-SN-GLYCEROL-3P + Fatty-acid-ACP → ACP + L-PHOSPHATIDATE  (plastid)
   Genes: Glyma.03G062900
2. GLYC3PDEHYDROGBIOSYN-RXN:Glycerol-3-phosphate dehydrogenase (NAD(P)+), EC 1.1.1.94
   NADH + H+ + DIHYDROXY-ACETONE-PHOSPHATE → GLYCEROL-3P + NAD  (cytoplasm)
Subsystem: CDP-diacylglycerolbiosynthesisII

1. THREDEHYD-RXN:Threonine dehydratase, EC 4.3.1.19
   L-Threonine → NH3 + 2-OXOBUTANOATE  (plastid)
   Genes: Glyma.10G064000 or Glyma.13G148600
Subsystem: hypoglycinbiosynthesis

1. MANNPISOM-RXN:Mannose-6-phosphate isomerase, EC 5.3.1.8
   FRUCTOSE-6P ⇌ MANNOSE-6P  (cytoplasm)
   Genes: Glyma.18G296300 or Glyma.08G365900 or Glyma.19G049300 or Glyma.13G045700
2. 2.7.7.13-RXN:Mannose-1-phosphate guanylyltransferase
   0.65 GTP + H+ + MANNOSE-1P + 0.35 aGTP → 0.35 aPPI + 0.65 PPi + GDP-MANNOSE  (cytoplasm)
   Genes: Glyma.11G223700 or Glyma.18G034400 or Glyma.19G050100 or Glyma.06G186400 or Glyma.04G178400 or Glyma.14G065900 or Glyma.02G250800 or Glyma.11G223500 or Glyma.19G072300
Subsystem: GDP-mannosemetabolism

1. MANNPISOM-RXN:Mannose-6-phosphate isomerase, EC 5.3.1.8
   FRUCTOSE-6P ⇌ MANNOSE-6P  (cytoplasm)
   Genes: Glyma.18G296300 or Glyma.08G365900 or Glyma.19G049300 or Glyma.13G045700
Subsystem: mannitoldegradationII

1. MANNPISOM-RXN:Mannose-6-phosphate isomerase, EC 5.3.1.8
   FRUCTOSE-6P ⇌ MANNOSE-6P  (cytoplasm)
   Genes: Glyma.18G296300 or Glyma.08G365900 or Glyma.19G049300 or Glyma.13G045700
Subsystem: D-mannosedegradation

1. MANNPISOM-RXN:Mannose-6-phosphate isomerase, EC 5.3.1.8
   FRUCTOSE-6P ⇌ MANNOSE-6P  (cytoplasm)
   Genes: Glyma.18G296300 or Glyma.08G365900 or Glyma.19G049300 or Glyma.13G045700
2. 2.7.7.13-RXN:Mannose-1-phosphate guanylyltransferase
   0.65 GTP + H+ + MANNOSE-1P + 0.35 aGTP → 0.35 aPPI + 0.65 PPi + GDP-MANNOSE  (cytoplasm)
   Genes: Glyma.11G223700 or Glyma.18G034400 or Glyma.19G050100 or Glyma.06G186400 or Glyma.04G178400 or Glyma.14G065900 or Glyma.02G250800 or Glyma.11G223500 or Glyma.19G072300
Subsystem: ascorbatebiosynthesisI(L-galactosepathway)

1. CDPKIN-RXN:NIL, EC 2.7.4.6
   0.2 aADP + 0.79 CTP + 0.8 ADP + 0.21 CTP ⇌ 0.21 CDP + 0.79 CDP + 0.9 ATP + 0.1 aATP + 0.1 H+  (plastid)
   Genes: Glyma.17G127400 or Glyma.03G109500 or Glyma.05G045200 or Glyma.07G115900
2. CDPKIN-RXN:NIL, EC 2.7.4.6
   0.9 ATP + 0.1 aATP + 0.21 CDP + 0.79 CDP + 0.1 H+ → 0.21 CTP + 0.8 ADP + 0.2 aADP + 0.79 CTP  (mitochondrion)
   Genes: Glyma.17G127400 or Glyma.03G109500 or Glyma.05G045200 or Glyma.07G115900
Subsystem: salvagepathwaysofpyrimidineribonucleotides

1. 4-HYDROXYPHENYLPYRUVATE-DIOXYGENASE-RXN:NIL, EC 1.13.11.27
   0.53 P-HYDROXY-PHENYLPYRUVATE + OXYGEN-MOLECULE + 0.47 P-HYDROXY-PHENYLPYRUVATE → 0.92 Homogentisate + 0.08 HOMOGENTISATE + 0.39 H+ + CARBON-DIOXIDE  (cytoplasm)
   Genes: Glyma.14G180200 or Glyma.02G284600 or Glyma.14G030400
Subsystem: vitaminEbiosynthesis

1. ARGINASE-RXN:Arginase, EC 3.5.3.1
   L-Arginine + H2O → Urea + L-ORNITHINE  (mitochondrion)
   Genes: Glyma.01G139300 or Glyma.17G131300 or Glyma.01G140200 or Glyma.03G028000
Subsystem: argininedegradationVII(arginase3pathway)

1. PYRROLINECARBDEHYDROG-RXN:NIL, EC 1.2.1.88
   NADP + L-DELTA-PYRROLINE_5-CARBOXYLATE + 2 H2O → H+ + L-Glutamate + NADPH  (mitochondrion)
   Genes: Glyma.05G029100 or Glyma.17G097700 or Glyma.17G097800 or Glyma.05G029200 or Glyma.20G086900
Subsystem: prolinedegradationII

1. AMP-DEAMINASE-RXN:NIL, EC 3.5.4.6
   AMP + 0.7 H+ + H2O → NH3 + 0.7 aIMP + 0.3 IMP  (cytoplasm)
   Genes: Glyma.13G071000 or Glyma.13G071100 or Glyma.08G295700 or Glyma.12G142700 or Glyma.01G119500 or Glyma.03G055900 or Glyma.18G127300
2. IMP-DEHYDROG-RXN:NIL, EC 1.1.1.205
   0.7 aIMP + 0.3 IMP + NAD + H2O → NADH + 0.93 XANTHOSINE-5-PHOSPHATE + 1.63 H+ + 0.07 aXANTHOSINE-5-PHOSPHATE  (cytoplasm)
   Genes: Glyma.08G164100 or Glyma.15G263100
Subsystem: purinedegradationI(aerobic)

1. IMP-DEHYDROG-RXN:NIL, EC 1.1.1.205
   0.7 aIMP + 0.3 IMP + NAD + H2O → NADH + 0.93 XANTHOSINE-5-PHOSPHATE + 1.63 H+ + 0.07 aXANTHOSINE-5-PHOSPHATE  (cytoplasm)
   Genes: Glyma.08G164100 or Glyma.15G263100
Subsystem: uratebiosynthesis

1. ADENOSYLHOMOCYSTEINASE-RXN:Adenosylhomocysteinase, EC 3.3.1.1
   ADENOSYL-HOMO-CYS + H2O → HOMO-CYS + Adenosine  (cytoplasm)
   Genes: Glyma.08G108800 or Glyma.11G254700 or Glyma.05G152000 or Glyma.20G047200
2. S-ADENMETSYN-RXN:Methionine adenosyltransferase, EC 2.5.1.6
   0.35 aATP + 0.65 ATP + H2O + L-Methionine → S-ADENOSYLMETHIONINE + 0.3 aPi + 0.65 PPi + 0.7 H+ + 0.35 aPPI + 0.7 Pi  (cytoplasm)
   Genes: Glyma.13G141600 or Glyma.03G223000 or Glyma.03G184000 or Glyma.10G054500 or Glyma.19G220200 or Glyma.19G184700 or Glyma.02G008700 or Glyma.17G039100 or Glyma.17G039000 or Glyma.07G233800 or Glyma.10G144300 or Glyma.15G190500
Subsystem: methioninedegradationI(tohomocysteine)

1. ADENOSYLHOMOCYSTEINASE-RXN:Adenosylhomocysteinase, EC 3.3.1.1
   ADENOSYL-HOMO-CYS + H2O → HOMO-CYS + Adenosine  (cytoplasm)
   Genes: Glyma.08G108800 or Glyma.11G254700 or Glyma.05G152000 or Glyma.20G047200
2. S-ADENMETSYN-RXN:Methionine adenosyltransferase, EC 2.5.1.6
   0.35 aATP + 0.65 ATP + H2O + L-Methionine → S-ADENOSYLMETHIONINE + 0.3 aPi + 0.65 PPi + 0.7 H+ + 0.35 aPPI + 0.7 Pi  (cytoplasm)
   Genes: Glyma.13G141600 or Glyma.03G223000 or Glyma.03G184000 or Glyma.10G054500 or Glyma.19G220200 or Glyma.19G184700 or Glyma.02G008700 or Glyma.17G039100 or Glyma.17G039000 or Glyma.07G233800 or Glyma.10G144300 or Glyma.15G190500
Subsystem: less thanigreater thanSless than/igreater than-adenosyl-L-methioninecycle

1. 2.4.1.111-RXN:Coniferyl-alcohol glucosyltransferase
   CONIFERYL-ALCOHOL + UDP_GLUCOSE → CPD-1777 + 0.5 UDP + 0.5 aUDP + 0.5 H+  (cytoplasm)
   Genes: Glyma.02G104900 or Glyma.02G104800 or Glyma.07G254900 or Glyma.02G105300 or Glyma.02G105100 or Glyma.11G000500 or Glyma.02G104700
2. CONIFERIN-BETA-GLUCOSIDASE-RXN:Coniferin β-glucosidase, EC 3.2.1.126
   H2O + CPD-1777 → beta-D-Glucose + CONIFERYL-ALCOHOL  (cytoplasm)
   Genes: Glyma.13G278600 or Glyma.13G278700 or Glyma.15G106000
Subsystem: coniferinmetabolism

1. ALCOHOL-DEHYDROG-RXN:NIL, EC 1.1.1.1
   Ethanol + NAD ⇌ NADH + H+ + Acetaldehyde  (cytoplasm)
Subsystem: pyruvatefermentationtoethanolII

1. S-ADENMETSYN-RXN:Methionine adenosyltransferase, EC 2.5.1.6
   0.35 aATP + 0.65 ATP + H2O + L-Methionine → S-ADENOSYLMETHIONINE + 0.3 aPi + 0.65 PPi + 0.7 H+ + 0.35 aPPI + 0.7 Pi  (cytoplasm)
   Genes: Glyma.13G141600 or Glyma.03G223000 or Glyma.03G184000 or Glyma.10G054500 or Glyma.19G220200 or Glyma.19G184700 or Glyma.02G008700 or Glyma.17G039100 or Glyma.17G039000 or Glyma.07G233800 or Glyma.10G144300 or Glyma.15G190500
Subsystem: 2'-deoxymugineicacidphytosiderophorebiosynthesis

1. S-ADENMETSYN-RXN:Methionine adenosyltransferase, EC 2.5.1.6
   0.35 aATP + 0.65 ATP + H2O + L-Methionine → S-ADENOSYLMETHIONINE + 0.3 aPi + 0.65 PPi + 0.7 H+ + 0.35 aPPI + 0.7 Pi  (cytoplasm)
   Genes: Glyma.13G141600 or Glyma.03G223000 or Glyma.03G184000 or Glyma.10G054500 or Glyma.19G220200 or Glyma.19G184700 or Glyma.02G008700 or Glyma.17G039100 or Glyma.17G039000 or Glyma.07G233800 or Glyma.10G144300 or Glyma.15G190500
Subsystem: S-adenosylmethioninebiosynthesis

1. S-ADENMETSYN-RXN:Methionine adenosyltransferase, EC 2.5.1.6
   0.35 aATP + 0.65 ATP + H2O + L-Methionine → S-ADENOSYLMETHIONINE + 0.3 aPi + 0.65 PPi + 0.7 H+ + 0.35 aPPI + 0.7 Pi  (cytoplasm)
   Genes: Glyma.13G141600 or Glyma.03G223000 or Glyma.03G184000 or Glyma.10G054500 or Glyma.19G220200 or Glyma.19G184700 or Glyma.02G008700 or Glyma.17G039100 or Glyma.17G039000 or Glyma.07G233800 or Glyma.10G144300 or Glyma.15G190500
Subsystem: ethylenebiosynthesisfrommethionine

1. 1.2.1.2-RXN:NIL
   NAD + Formate → CARBON-DIOXIDE + NADH  (plastid)
   Genes: Glyma.19G009000 or Glyma.19G009100 or Glyma.13G168700
2. 1.2.1.2-RXN:NIL
   NAD + Formate → CARBON-DIOXIDE + NADH  (mitochondrion)
   Genes: Glyma.19G009000 or Glyma.19G009100 or Glyma.13G168700
Subsystem: formateoxidationtoCOless thansubgreater than2less than/subgreater than

1. PHOSPHOGLUCMUT-RXN:|Phosphoglucomutase|, EC 5.4.2.2
   GLC-1-P ⇌ GLC-6-P  (plastid)
   Genes: Glyma.10G210700 or Glyma.10G241000 or Glyma.20G153600 or Glyma.03G046100 or Glyma.20G179900 or Glyma.08G044100 or Glyma.20G018000 or Glyma.03G042000 or Glyma.20G153600 or Glyma.05G237000 or Glyma.10G241000
2. PHOSPHOGLUCMUT-RXN:|Phosphoglucomutase|, EC 5.4.2.2
   GLC-1-P ⇌ GLC-6-P  (cytoplasm)
   Genes: Glyma.10G210700 or Glyma.10G241000 or Glyma.20G153600 or Glyma.03G046100 or Glyma.20G179900 or Glyma.08G044100 or Glyma.20G018000 or Glyma.03G042000 or Glyma.20G153600 or Glyma.05G237000 or Glyma.10G241000
Subsystem: glycogendegradationII

1. BRANCHED-CHAINAMINOTRANSFERILEU-RXN:Branched-chain amino acid aminotransferase, EC 2.6.1.42
   L-Isoleucine + 2-KETOGLUTARATE ⇌ L-Glutamate + 2-KETO-3-METHYL-VALERATE  (plastid)
   Genes: Glyma.10G156700 or Glyma.03G240100
2. BRANCHED-CHAINAMINOTRANSFERILEU-RXN:Branched-chain amino acid aminotransferase, EC 2.6.1.42
   L-Isoleucine + 2-KETOGLUTARATE ⇌ L-Glutamate + 2-KETO-3-METHYL-VALERATE  (mitochondrion)
   Genes: Glyma.10G156700 or Glyma.03G240100
Subsystem: isoleucinedegradationII

1. LCYSDESULF-RXN:NIL, EC 4.4.1.1
   L-Cysteine + H2O → H2S + NH3 + Pyruvate + H+  (cytoplasm)
Subsystem: L-cysteinedegradationII

1. ARGSUCCINSYN-RXN:argininosuccinate synthetase, EC 6.3.4.5
   0.9 ATP + L-ASPARTATE + 0.1 aATP + L-CITRULLINE → AMP + 1.55 H+ + 0.55 PPi + 0.45 bPPI + L-ARGININO-SUCCINATE  (plastid)
   Genes: Glyma.05G046900 or Glyma.06G171600 or Glyma.17G128600 or Glyma.05G046700 or Glyma.05G236000 or Glyma.08G043400
2. ARGSUCCINLYA-RXN:Argininosuccinate lyase, EC 4.3.2.1
   L-ARGININO-SUCCINATE → 0.07 H+ + Fumarate + 0.93 L-Arginine + 0.07 ARG  (plastid)
   Genes: Glyma.04G094600 or Glyma.06G096700
Subsystem: citrulline-nitricoxidecycle

1. CHORISMATEMUT-RXN:Chorismate mutase, EC 5.4.99.5
   Chorismate → Prephenate  (plastid)
   Genes: Glyma.19G027100 or Glyma.04G061100 or Glyma.01G054500 or Glyma.06G061700 or Glyma.02G113000 or Glyma.17G222700 or Glyma.08G241000 or Glyma.02G113100 or Glyma.13G059400 or Glyma.14G102700
2. PREPHENATE-TRANSAMINE-RXN:glutamate-prephenate aminotransferase, EC 2.6.1.79
   L-Glutamate + Prephenate → CPD-659 + 2-KETOGLUTARATE  (plastid)
   Genes: Glyma.05G181000 or Glyma.18G019100 or Glyma.11G238300 or Glyma.18G177700 or Glyma.11G238200 or Glyma.08G138800
Subsystem: tyrosinebiosynthesisIII

1. CELLULOSE-SYNTHASE-UDP-FORMING-RXN:Cellulose synthase (UDP-forming), EC 2.4.1.12
   UDP_GLUCOSE → 0.5 UDP + 0.5 aUDP + CELLULOSE + 0.5 H+  (cytoplasm)
   Genes: Glyma.14G012800 or Glyma.08G330700 or Glyma.18G098100 or Glyma.09G051100 or Glyma.13G202500 or Glyma.04G063800 or Glyma.08G117500 or Glyma.06G069600 or Glyma.05G187300 or Glyma.04G142700 or Glyma.15G275000 or Glyma.12G192000 or Glyma.13G174300 or Glyma.12G191700 or Glyma.06G065000 or Glyma.16G165900 or Glyma.13G310300 or Glyma.09G103000 or Glyma.10G223500 or Glyma.06G225500 or Glyma.12G191800 or Glyma.02G301200 or Glyma.02G205800 or Glyma.05G160000 or Glyma.13G126000 or Glyma.09G208200 or Glyma.15G157100 or Glyma.08G330600 or Glyma.06G324300 or Glyma.16G081000 or Glyma.12G191500 or Glyma.04G067900 or Glyma.04G255400 or Glyma.08G145600 or Glyma.14G012900 or Glyma.12G237000 or Glyma.08G088400 or Glyma.06G316700 or Glyma.06G225400 or Glyma.02G301300 or Glyma.12G096900 or Glyma.04G173700 or Glyma.07G202000 or Glyma.12G192100 or Glyma.04G153700 or Glyma.06G307900 or Glyma.11G151800 or Glyma.10G189300 or Glyma.01G014000 or Glyma.02G080900 or Glyma.10G039600 or Glyma.17G072200 or Glyma.06G316800
Subsystem: cellulosebiosynthesis

1. SULFATE-ADENYLYLTRANS-RXN:Sulfate adenylyltransferase, EC 2.7.7.4
   0.45 H+ + Sulfate + 0.9 ATP + 0.1 aATP → APS + 0.45 bPPI + 0.55 PPi  (plastid)
   Genes: Glyma.10G242600 or Glyma.20G151500 or Glyma.13G051000 or Glyma.19G037600
Subsystem: sulfatereductionI(assimilatory)

1. SULFATE-ADENYLYLTRANS-RXN:Sulfate adenylyltransferase, EC 2.7.7.4
   0.45 H+ + Sulfate + 0.9 ATP + 0.1 aATP → APS + 0.45 bPPI + 0.55 PPi  (plastid)
   Genes: Glyma.10G242600 or Glyma.20G151500 or Glyma.13G051000 or Glyma.19G037600
Subsystem: sulfatereductionIII(dissimilatory)

1. SULFATE-ADENYLYLTRANS-RXN:Sulfate adenylyltransferase, EC 2.7.7.4
   0.45 H+ + Sulfate + 0.9 ATP + 0.1 aATP → APS + 0.45 bPPI + 0.55 PPi  (plastid)
   Genes: Glyma.10G242600 or Glyma.20G151500 or Glyma.13G051000 or Glyma.19G037600
Subsystem: sulfateactivationforsulfonation

1. SULFATE-ADENYLYLTRANS-RXN:Sulfate adenylyltransferase, EC 2.7.7.4
   0.45 H+ + Sulfate + 0.9 ATP + 0.1 aATP → APS + 0.45 bPPI + 0.55 PPi  (plastid)
   Genes: Glyma.10G242600 or Glyma.20G151500 or Glyma.13G051000 or Glyma.19G037600
Subsystem: sulfiteoxidationIII

1. ASPARAGHYD-RXN:Asparaginase, EC 3.5.1.1
   H2O + L-Asparagine → NH3 + L-ASPARTATE  (cytoplasm)
   Genes: Glyma.14G086300 or Glyma.03G096900 or Glyma.04G042100 or Glyma.12G092300 or Glyma.06G043000 or Glyma.17G238200 or Glyma.11G180900
Subsystem: asparaginedegradationI